De Novo Triacylglycerol Biosynthesis TG(18:3(9Z,12Z,15Z)/20:1(11Z)/20:1(11Z)) (SMP0067127, PW068137)

Organism: Mus musculus
Category: Metabolite Pathway / Metabolic

Summary:
A triglyceride (TG, triacylglycerol, TAG, or triacylglyceride) is an ester derived from glycerol and three fatty acids. Triglycerides are the main constituents of body fat in humans and other animals, as well as vegetable fat. They are also present in the blood to enable the bidirectional transference of adipose fat and blood glucose from the liver, and are a major component of human skin oils (Wikipedia). De novo biosynthesis of triglycerides is also known as the phosphatidic acid pathway, and it is mainly associated with the liver and adipose tissue. All membrane-localized enzymes are coloured dark green in the image. First, dihydroxyacetone phosphate (or glycerone phosphate) from glycolysis is used by the cytosolic enzyme glycerol-3-phosphate dehydrogenase [NAD(+)] to synthesize sn-glycerol 3-phosphate. Second, the mitochondrial outer membrane enzyme glycerol-3-phosphate acyltransferase esterifies an acyl-group to the sn-1 position of sn-glycerol 3-phosphate to form 1-acyl-sn-glycerol 3-phosphate (lysophosphatidic acid or LPA). The next three steps are localized to the endoplasmic reticulum membrane. The enzyme 1-acyl-sn-glycerol-3-phosphate acyltransferase converts LPA into phosphatidic acid (1,2-diacyl-sn-glycerol 3-phosphate) by esterifying an acyl-group to the sn-2 position of the glycerol backbone. Next, magnesium-dependent phosphatidate phosphatase catalyzes the conversion of phosphatidic acid into diacylglycerol. Last, the enzyme diacylglycerol O-acyltransferase synthesizes triacylglycerol from diacylglycerol and a fatty acyl-CoA.

Proteins:
Diacylglycerol O-acyltransferase 1 (Dgat1, Q9Z2A7); Glycerol-3-phosphate acyltransferase 1, mitochondrial (Gpam, Q61586); Phosphatidate phosphatase LPIN1 (Lpin1, Q91ZP3); 1-acyl-sn-glycerol-3-phosphate acyltransferase beta (Agpat2, Q8K3K7); Glycerol-3-phosphate dehydrogenase [NAD(+)], cytoplasmic (Gpd1, P13707)

Metabolites:
Coenzyme A; DG(18:3(9Z,12Z,15Z)/20:1(11Z)/0:0); Dihydroxyacetone phosphate; Glycerol 3-phosphate; Gondoyl-CoA; Hydrogen Ion; LPA(18:3(9Z,12Z,15Z)/0:0); NAD; NADH; PA(18:3(9Z,12Z,15Z)/20:1(11Z)); Phosphate; TG(18:3(9Z,12Z,15Z)/20:1(11Z)/20:1(11Z)); Water; alpha-Linolenoyl-CoA

Steps:
1. NADH + Dihydroxyacetone phosphate + Hydrogen Ion => NAD + Glycerol 3-phosphate; catalysed by Glycerol-3-phosphate dehydrogenase [NAD(+)], cytoplasmic (Gpd1)
2. alpha-Linolenoyl-CoA + Glycerol 3-phosphate => Coenzyme A + LPA(18:3(9Z,12Z,15Z)/0:0); catalysed by Glycerol-3-phosphate acyltransferase 1, mitochondrial (Gpam)
3. Transport: LPA(18:3(9Z,12Z,15Z)/0:0) [Mitochondrial Outer Membrane] => LPA(18:3(9Z,12Z,15Z)/0:0) [Endoplasmic Reticulum Membrane]
4. Gondoyl-CoA + LPA(18:3(9Z,12Z,15Z)/0:0) => Coenzyme A + PA(18:3(9Z,12Z,15Z)/20:1(11Z)); catalysed by 1-acyl-sn-glycerol-3-phosphate acyltransferase beta (Agpat2)
5. PA(18:3(9Z,12Z,15Z)/20:1(11Z)) + Water => DG(18:3(9Z,12Z,15Z)/20:1(11Z)/0:0) + Phosphate; catalysed by Phosphatidate phosphatase LPIN1 (Lpin1)
6. DG(18:3(9Z,12Z,15Z)/20:1(11Z)/0:0) + Gondoyl-CoA => Coenzyme A + TG(18:3(9Z,12Z,15Z)/20:1(11Z)/20:1(11Z)); catalysed by Diacylglycerol O-acyltransferase 1 (Dgat1)

Linked pathways:
Glycolysis via Dihydroxyacetone phosphate

References:
PMID 8944226, PMID 3027100, PMID 3755721, PMID 3015943, PMID 11792863, PMID 11138012, PMID 16141072